Pathway: Nucleotide excision repair - Cryptococcus deneoformans B-3501A
KEGG pathway cnb03420
Organism: Cryptococcus deneoformans B-3501A (Eukaryotes > Fungi > Basidiomycetes > Tremellomycetes)
The steps and any description are KEGG's general ones. This genome's genes are matched to them by orthology.
Class: Genetic Information Processing > Replication and repair

[Genes]
CNBC0690: hypothetical protein [K03657; EC 5.6.2.4]
CNBB2560: hypothetical protein [K03868; EC 2.3.2.32]
CNBG0430: hypothetical protein [K10609]
CNBG0790: hypothetical protein [K10610]
CNBD1790: hypothetical protein [K10838]
CNBA7320: hypothetical protein [K10839]
CNBE3710: hypothetical protein [K03006; EC 2.7.7.6]
CNBD2790: hypothetical protein [K03010; EC 2.7.7.6]
CNBE5120: hypothetical protein [K03011]
CNBD0780: hypothetical protein [K03012]
CNBA7540: hypothetical protein [K03013]
CNBH1680: hypothetical protein [K03014]
CNBD1580: hypothetical protein [K03015]
CNBH2490: hypothetical protein [K03016]
CNBI2080: hypothetical protein [K03017]
CNBB5020: hypothetical protein [K03007]
CNBB3430: hypothetical protein [K03008]
CNBN1650: hypothetical protein [K02202; EC 2.7.11.22, 2.7.11.23]
CNBF3740: hypothetical protein [K10842]
CNBH1340: hypothetical protein [K06634]
CNBA5750: hypothetical protein [K10843; EC 5.6.2.4]
CNBA5380: hypothetical protein [K10844; EC 5.6.2.3]
CNBA6190: hypothetical protein [K10845]
CNBC4080: hypothetical protein [K03141]
CNBH1580: hypothetical protein [K03142]
CNBM0140: hypothetical protein [K03143]
CNBN1180: hypothetical protein [K03144]
CNBA3000: hypothetical protein [K10846]
CNBG3400: hypothetical protein [K10847]
CNBD3660: hypothetical protein [K07466]
CNBD1960: hypothetical protein [K10739]
CNBB2660: hypothetical protein [K10740]
CNBL1810: hypothetical protein [K10848; EC 3.1.-.-]
CNBF3600: hypothetical protein [K10849]
CNBK2930: hypothetical protein [K02327; EC 2.7.7.7]
CNBB4930: hypothetical protein [K02328]
CNBC7080: hypothetical protein [K03504]
CNBL2890: hypothetical protein [K03505]
CNBK2100: hypothetical protein [K02324; EC 2.7.7.7]
CNBF1000: hypothetical protein [K02325; EC 2.7.7.7]
CNBM1070: hypothetical protein [K02326; EC 2.7.7.7]
CNBG1090: hypothetical protein [K03506; EC 2.7.7.7]
CNBM0770: hypothetical protein [K04802]
CNBK2210: hypothetical protein [K10754]
CNBL0720: hypothetical protein [K10755]
CNBG2300: hypothetical protein [K10755]
CNBB1320: hypothetical protein [K10756]
CNBN0610: hypothetical protein [K10756]
CNBH3980: hypothetical protein [K10747; EC 6.5.1.1, 6.5.1.6, 6.5.1.7]
